One subsystem of filtered-Reactions.tbl (DriesClose/Validation-PaRMMoSaHN), a genome-scale metabolic model of an organism or community that the file does not name: 5 reactions and 5 genes.

reaction | equation | compartment | EC | gene rule | PMID
5-aminolevulinate hydro-lyase (adding 5-aminolevulinate and cyclizing; porphobilinogen-forming) | 2 5-Aminolevulinate -> 2 H2O + H+ + Porphobilinogen | cytosol | 4.2.1.24 | HFBJIN_07190 | -
porphobilinogen:(4-[2-carboxyethyl]-3-[carboxymethyl]pyrrol-2-yl)methyltransferase (hydrolysing) | H2O + 4 Porphobilinogen -> 4 NH3 + Hydroxymethylbilane | cytosol | 2.5.1.61, 4.3.1.8 | HFBJIN_07180 | -
Hydroxymethylbilane hydro-lyase(cyclizing) | Hydroxymethylbilane <-> H2O + UroporphyrinogenIII | cytosol | 4.2.1.75 | HFBJIN_07185 | -
(S)-4-Amino-5-oxopentanoate 4,5-aminomutase | 5-Aminolevulinate <-> L-Glutamate1-semialdehyde | cytosol | 5.4.3.8 | HFBJIN_07195 | -
L-Glutamate:tRNA(Glu) ligase (AMP-forming) | ATP + L-Glutamate + tRNA-Glu -> PPi + H+ + AMP + L-Glutamyl-tRNA-Glu | cytosol | 6.1.1.17 | HFBJIN_07700 | -

Subsystem: tetrapyrrole biosynthesis I (from glutamate)